Pathway: Biosynthesis of secondary metabolites - Acidovorax sp. KKS102 (part 2 of 2)
KEGG pathway ack01110
Organism: Acidovorax sp. KKS102 (Prokaryotes > Bacteria > Betaproteobacteria > Acidovorax)
The steps and any description are KEGG's general ones. This genome's genes are matched to them by orthology.

## Further reactions
- S-Farnesyl protein <=> Protein C-terminal S-farnesyl-L-cysteine. S-Farnesyl protein + H2O <=> Protein C-terminal S-farnesyl-L-cysteine + Peptide (R09845, EC 3.4.24.84). Catalysed by STE24 endopeptidase: C380_06805.
- Acyl-carrier protein + Malonyl-CoA <=> Malonyl-[acyl-carrier protein]. Malonyl-CoA + Acyl-carrier protein <=> CoA + Malonyl-[acyl-carrier protein] (R01626, EC 2.3.1.39). Catalysed by [acyl-carrier-protein] S-malonyltransferase: C380_07195.
- Acetyl-CoA <=> Malonyl-CoA. ATP + Acetyl-CoA + HCO3- <=> ADP + Orthophosphate + Malonyl-CoA (R00742, EC 6.4.1.2). Catalysed by acetyl-CoA carboxylase, biotin carboxylase subunit: C380_19865; acetyl-CoA carboxylase carboxyl transferase subunit alpha: C380_16460; acetyl-CoA carboxylase carboxyl transferase subunit beta: C380_07415; acetyl-CoA carboxylase biotin carboxyl carrier protein: C380_19870.
- Acetaldehyde <=> Acetate. Acetaldehyde + NAD+ + H2O <=> Acetate + NADH + H+ (R00710, EC 1.2.1.3). Catalysed by aldehyde dehydrogenase (NAD+): C380_09465.
- Acetate <=> Acetyl-CoA. ATP + Acetate + CoA <=> AMP + Diphosphate + Acetyl-CoA (R00235, EC 6.2.1.1). Catalysed by acetyl-CoA synthetase: C380_15660.
- Propanoyl-CoA + Acetyl-CoA <=> 2-Methylacetoacetyl-CoA. Propanoyl-CoA + Acetyl-CoA <=> CoA + 2-Methylacetoacetyl-CoA (R00927, EC 2.3.1.16). Catalysed by acetyl-CoA acyltransferase: C380_03285, C380_14480.
- Acetaldehyde <=> Acetate. Acetaldehyde + NADP+ + H2O <=> Acetate + NADPH + H+ (R00711, EC 1.2.1.-). Catalysed by aldehyde dehydrogenase: C380_22945.
- Malonyl-CoA <=> Dodecanoyl-[acyl-carrier protein]. Malonyl-CoA + Acetyl-CoA <=> Dodecanoyl-[acyl-carrier protein] (R11671). Catalysed by 3-oxoacyl-[acyl-carrier protein] reductase: C380_06550, C380_07200, fabG (C380_09455), C380_22905; enoyl-[acyl-carrier protein] reductase I: C380_14885; [acyl-carrier-protein] S-malonyltransferase: C380_07195.
- L-Aspartate <=> Oxaloacetate. L-Aspartate + 2-Oxoglutarate <=> Oxaloacetate + L-Glutamate (R00355, EC 2.6.1.1). Catalysed by aspartate aminotransferase: C380_07090.
- Pyruvate <=> Phosphoenolpyruvate. ATP + Pyruvate + H2O <=> AMP + Phosphoenolpyruvate + Orthophosphate (R00199, EC 2.7.9.2). Catalysed by pyruvate, water dikinase: C380_08200, C380_17060, C380_17065.
- Pyruvate <=> Phosphoenolpyruvate. ATP + Pyruvate <=> ADP + Phosphoenolpyruvate (R00200, EC 2.7.1.40). Catalysed by pyruvate kinase: C380_22625.
- Pyruvate <=> Acetyl-CoA. Pyruvate + CoA + NAD+ <=> Acetyl-CoA + CO2 + NADH + H+ (R00209, EC 1.2.1.104). Catalysed by pyruvate dehydrogenase E1 component: aceE (C380_11410), C380_16510; dihydrolipoyl dehydrogenase: C380_10915, C380_11245, C380_11420; pyruvate dehydrogenase E2 component (dihydrolipoyllysine-residue acetyltransferase): C380_11415.
- Oxaloacetate <=> Phosphoenolpyruvate. GTP + Oxaloacetate <=> GDP + Phosphoenolpyruvate + CO2 (R00431, EC 4.1.1.32). Catalysed by phosphoenolpyruvate carboxykinase (GTP): C380_00900.
- Oxaloacetate <=> Phosphoenolpyruvate. ITP + Oxaloacetate <=> IDP + Phosphoenolpyruvate + CO2 (R00726, EC 4.1.1.32). Catalysed by phosphoenolpyruvate carboxykinase (GTP): C380_00900.
- 4-Coumarate <=> 4-Hydroxystyrene. 4-Coumarate <=> 4-Hydroxystyrene + CO2 (R02952, EC 4.1.1.102). Catalysed by flavin prenyltransferase: C380_23730.
- Sinapyl alcohol <=> Syringyl lignin (R03919, EC 1.11.1.21). Catalysed by catalase-peroxidase: C380_13030.
- (S)-4-Hydroxymandelate <=> 4-Hydroxyphenylglyoxylate. (S)-4-Hydroxymandelate + Oxygen <=> 4-Hydroxyphenylglyoxylate + Hydrogen peroxide (R06633, EC 1.1.3.46). Catalysed by 4-hydroxymandelate oxidase: C380_14255.
- L-Tyrosine <=> 3-(4-Hydroxyphenyl)pyruvate. L-Tyrosine + 2-Oxoglutarate <=> 3-(4-Hydroxyphenyl)pyruvate + L-Glutamate (R00734, EC 2.6.1.1, 2.6.1.57, 2.6.1.9). Catalysed by aspartate aminotransferase: C380_07090; histidinol-phosphate aminotransferase: C380_04415, C380_15460; aromatic-amino-acid transaminase: C380_11300.
- Coniferyl alcohol <=> Guaiacyl lignin (R02596, EC 1.11.1.21). Catalysed by catalase-peroxidase: C380_13030.
- 4-Coumaryl alcohol <=> p-Hydroxyphenyl lignin (R04007, EC 1.11.1.21). Catalysed by catalase-peroxidase: C380_13030.
- Dimethylallyl diphosphate <=> tRNA containing 6-isopentenyladenosine. Dimethylallyl diphosphate + tRNA adenine <=> Diphosphate + tRNA containing 6-isopentenyladenosine (R01122, EC 2.5.1.75). Catalysed by tRNA dimethylallyltransferase: C380_07780.
- Dimethylallyl diphosphate <=> 1-Hydroxy-2-methyl-2-butenyl 4-diphosphate. Dimethylallyl diphosphate + 2 Oxidized ferredoxin + H2O <=> 1-Hydroxy-2-methyl-2-butenyl 4-diphosphate + 2 Reduced ferredoxin + 2 H+ (R08210, EC 1.17.7.4). Catalysed by 4-hydroxy-3-methylbut-2-en-1-yl diphosphate reductase: ispH.
- Menaquinone <=> Menaquinol. Menaquinone + H+ + NADH <=> Menaquinol + NAD+ (R02964, EC 1.6.5.2). Catalysed by NAD(P)H dehydrogenase (quinone): C380_05230; NAD(P)H dehydrogenase (quinone): C380_11100, C380_17920.
- Phenazine-1-carboxylate <=> 1-Hydroxyphenazine. Phenazine-1-carboxylate + NADH + Oxygen + H+ <=> 1-Hydroxyphenazine + NAD+ + CO2 + H2O (R11578, EC 1.14.13.218). Catalysed by 5-methylphenazine-1-carboxylate 1-monooxygenase: C380_22685.
- Isochorismate <=> Salicylate. Isochorismate <=> Salicylate + Pyruvate (R06602, EC 4.2.99.21). Catalysed by isochorismate pyruvate lyase: C380_22085.
- Phylloquinol <=> Phylloquinone. Phylloquinone + NADH + H+ <=> Phylloquinol + NAD+ (R03816, EC 1.6.5.2). Catalysed by NAD(P)H dehydrogenase (quinone): C380_05230; NAD(P)H dehydrogenase (quinone): C380_11100, C380_17920.
- L-Valine <=> 3-Methyl-2-oxobutanoic acid. L-Valine + Pyruvate <=> 3-Methyl-2-oxobutanoic acid + L-Alanine (R01215, EC 2.6.1.66). Catalysed by alanine-synthesizing transaminase: C380_07540.
- 2-Oxoglutarate <=> Succinyl-CoA. 2-Oxoglutarate + CoA + NAD+ <=> Succinyl-CoA + CO2 + NADH + H+ (R08549, EC 1.2.1.105). Catalysed by 2-oxoglutarate dehydrogenase E1 component: sucA (C380_10905); dihydrolipoyl dehydrogenase: C380_10915, C380_11245, C380_11420; 2-oxoglutarate dehydrogenase E2 component (dihydrolipoamide succinyltransferase): C380_10910.
- L-Glutamate <=> 2-Oxoglutarate. 2 L-Glutamate + NADP+ <=> L-Glutamine + 2-Oxoglutarate + NADPH + H+ (R00114, EC 1.4.1.13). Catalysed by glutamate synthase (NADPH) large chain: C380_04330; glutamate synthase (NADPH) small chain: gltD (C380_04335).
- L-Glutamate <=> L-Glutamyl 5-phosphate. ATP + L-Glutamate <=> ADP + L-Glutamyl 5-phosphate (R00239, EC 2.7.2.11). Catalysed by glutamate 5-kinase: C380_04605.
- L-Glutamate <=> N-Acetyl-L-glutamate. Acetyl-CoA + L-Glutamate <=> CoA + N-Acetyl-L-glutamate (R00259, EC 2.3.1.1). Catalysed by glutamate N-acetyltransferase / amino-acid N-acetyltransferase: argJ (C380_04540); amino-acid N-acetyltransferase: C380_13180; N-acetylglutamate synthase: C380_10585.
- N-Acetyl-L-glutamate <=> N-Acetyl-L-glutamate 5-phosphate. ATP + N-Acetyl-L-glutamate <=> ADP + N-Acetyl-L-glutamate 5-phosphate (R02649, EC 2.7.2.8). Catalysed by acetylglutamate kinase: C380_03240.
- Uroporphyrinogen I <=> Coproporphyrinogen I. Uroporphyrinogen I <=> Coproporphyrinogen I + 4 CO2 (R04972, EC 4.1.1.37). Catalysed by uroporphyrinogen decarboxylase: hemE.
- Heme <=> Heme O. Heme + H2O + trans,trans-Farnesyl diphosphate <=> Heme O + Diphosphate (R07411, EC 2.5.1.141). Catalysed by heme o synthase: C380_19200.
- Heme O <=> Heme A. Heme O + H2O + 2 Acceptor <=> Heme A + 2 Reduced acceptor (R07412, EC 1.17.99.9). Catalysed by heme a synthase: C380_19205.
- 3-Phospho-D-glycerate <=> 3-Phospho-D-glyceroyl phosphate. ATP + 3-Phospho-D-glycerate <=> ADP + 3-Phospho-D-glyceroyl phosphate (R01512, EC 2.7.2.3). Catalysed by phosphoglycerate kinase: C380_22990.
- 3-Phospho-D-glycerate <=> 3-Phosphonooxypyruvate. 3-Phospho-D-glycerate + NAD+ <=> 3-Phosphonooxypyruvate + NADH + H+ (R01513, EC 1.1.1.95). Catalysed by D-3-phosphoglycerate dehydrogenase / 2-oxoglutarate reductase: C380_04695, C380_12685, C380_13060.
- L-Serine <=> Pyruvate. L-Serine <=> Pyruvate + Ammonia (R00220, EC 4.3.1.17, 4.3.1.19). Catalysed by L-serine dehydratase: C380_16095; threonine dehydratase: C380_00915, C380_03870, C380_05590, C380_21025.
- L-Serine <=> O-Phospho-L-serine. O-Phospho-L-serine + H2O <=> L-Serine + Orthophosphate (R00582, EC 3.1.3.3). Catalysed by phosphoserine phosphatase: C380_15255.
- O-Phospho-L-serine <=> 3-Phosphonooxypyruvate. O-Phospho-L-serine + 2-Oxoglutarate <=> 3-Phosphonooxypyruvate + L-Glutamate (R04173, EC 2.6.1.52). Catalysed by phosphoserine aminotransferase: C380_13595.
- L-Cystathionine <=> L-Homocysteine. L-Cystathionine + H2O <=> L-Homocysteine + Ammonia + Pyruvate (R01286, EC 4.4.1.13). Catalysed by cysteine-S-conjugate beta-lyase: C380_11140.
- L-Homocysteine <=> L-Methionine. 5-Methyltetrahydrofolate + L-Homocysteine <=> Tetrahydrofolate + L-Methionine (R00946, EC 2.1.1.13). Catalysed by 5-methyltetrahydrofolate--homocysteine methyltransferase: C380_00990, C380_01075.
- 2-(2'-Methylthio)ethylmalic acid <=> 3-(2'-Methylthio)ethylmalic acid (R08620, EC 4.2.1.170). Catalysed by 3-isopropylmalate/(R)-2-methylmalate dehydratase large subunit: C380_07465, C380_11770, C380_14835, C380_19400.
- 2-Oxo-5-methylthiopentanoic acid <=> Homomethionine. 2-Oxo-5-methylthiopentanoic acid + L-Amino acid <=> Homomethionine + 2-Oxo acid (R08622, EC 2.6.1.-). Catalysed by branched-chain amino acid aminotransferase: C380_01505.
- L-Homocysteine <=> L-Methionine. 5-Methyltetrahydropteroyltri-L-glutamate + L-Homocysteine <=> Tetrahydropteroyltri-L-glutamate + L-Methionine (R04405, EC 2.1.1.14). Catalysed by 5-methyltetrahydropteroyltriglutamate--homocysteine methyltransferase: C380_12475.
- D-Glycerate <=> 2-Phospho-D-glycerate. D-Glycerate + ATP <=> 2-Phospho-D-glycerate + ADP (R08572, EC 2.7.1.165). Catalysed by glycerate 2-kinase: C380_05410, C380_10595.
- 2-Phospho-D-glycerate <=> Phosphoenolpyruvate. 2-Phospho-D-glycerate <=> Phosphoenolpyruvate + H2O (R00658, EC 4.2.1.11). Catalysed by enolase 1/2/3: eno (C380_07935).
- 2-Phospho-D-glycerate <=> 3-Phospho-D-glycerate (R01518, EC 5.4.2.11). Catalysed by 2,3-bisphosphoglycerate-dependent phosphoglycerate mutase: gpmA (C380_19115); 2,3-bisphosphoglycerate-dependent phosphoglycerate mutase: C380_04810, C380_21300.
- Ammonia <=> L-Glutamine. L-Glutamine + H2O <=> L-Glutamate + Ammonia (R00256, EC 3.5.1.2, 3.5.1.38, 6.3.5.5). Catalysed by glutaminase: C380_11625; carbamoyl-phosphate synthase large subunit: C380_09185; carbamoyl-phosphate synthase small subunit: C380_09180; glutamin-(asparagin-)ase: C380_03010.
- L-Proline <=> (S)-1-Pyrroline-5-carboxylate. L-Proline + NAD+ <=> (S)-1-Pyrroline-5-carboxylate + NADH + H+ (R01248, EC 1.5.1.2). Catalysed by pyrroline-5-carboxylate reductase: C380_21960.
- L-Proline <=> (S)-1-Pyrroline-5-carboxylate. L-Proline + NADP+ <=> (S)-1-Pyrroline-5-carboxylate + NADPH + H+ (R01251, EC 1.5.1.2). Catalysed by pyrroline-5-carboxylate reductase: C380_21960.
- L-Proline <=> (S)-1-Pyrroline-5-carboxylate. L-Proline + Quinone <=> (S)-1-Pyrroline-5-carboxylate + Hydroquinone (R01253, EC 1.5.5.2). Catalysed by RHH-type transcriptional regulator, proline utilization regulon repressor / proline dehydrogenase / delta 1-pyrroline-5-carboxylate dehydrogenase: C380_14315.
- ATP + Glycerol <=> ADP + sn-Glycerol 3-phosphate (R00847, EC 2.7.1.30). Catalysed by glycerol kinase: glpK (C380_21955).
- Links D-Glyceraldehyde and D-Glycerate. D-Glyceraldehyde + NAD+ + H2O <=> D-Glycerate + NADH + H+ (R01752, EC 1.2.1.3). Catalysed by aldehyde dehydrogenase (NAD+): C380_09465.
- Links Triacylglycerol and 1,2-Diacyl-sn-glycerol. Triacylglycerol + H2O <=> 1,2-Diacyl-sn-glycerol + Fatty acid (R02250, EC 3.1.1.3). Catalysed by triacylglycerol lipase: C380_02970.
- CDP-diacylglycerol <=> Phosphatidylserine. CDP-diacylglycerol + L-Serine <=> CMP + Phosphatidylserine (R01800, EC 2.7.8.8). Catalysed by CDP-diacylglycerol---serine O-phosphatidyltransferase: C380_00785, C380_09680.
- Phosphatidylserine <=> Phosphatidylethanolamine. Phosphatidylserine <=> Phosphatidylethanolamine + CO2 (R02055, EC 4.1.1.65). Catalysed by phosphatidylserine decarboxylase: psd (C380_13490).
- Phosphatidate <=> CDP-diacylglycerol. CTP + Phosphatidate <=> Diphosphate + CDP-diacylglycerol (R01799, EC 2.7.7.41). Catalysed by phosphatidate cytidylyltransferase: C380_09125, C380_19970.
- Phosphatidate <=> 1-Acyl-sn-glycerol 3-phosphate. Phosphatidate + CoA <=> 1-Acyl-sn-glycerol 3-phosphate + Acyl-CoA (R02241, EC 2.3.1.51). Catalysed by 1-acyl-sn-glycerol-3-phosphate acyltransferase: C380_03030, C380_19610.
- 1,2-Diacyl-sn-glycerol <=> Phosphatidate. ATP + 1,2-Diacyl-sn-glycerol <=> ADP + Phosphatidate (R02240, EC 2.7.1.107). Catalysed by diacylglycerol kinase (ATP): C380_09640.
- Links Triacylglycerol and 1,2-Diacyl-sn-glycerol. Triacylglycerol + CoA <=> 1,2-Diacyl-sn-glycerol + Acyl-CoA (R02251, EC 2.3.1.20). Catalysed by wax synthase / diacylglycerol O-acyltransferase: C380_02490.
- Phosphatidylcholine <=> (9Z,12Z,15Z)-Octadecatrienoic acid. Phosphatidylcholine + H2O <=> 1-Acyl-sn-glycero-3-phosphocholine + (9Z,12Z,15Z)-Octadecatrienoic acid (R07859, EC 3.1.1.4). Catalysed by phospholipase A1/A2: C380_21610.
- Phosphatidylcholine <=> (9Z,12Z,15Z)-Octadecatrienoic acid. Phosphatidylcholine + H2O <=> 2-Acyl-sn-glycero-3-phosphocholine + (9Z,12Z,15Z)-Octadecatrienoic acid (R07860, EC 3.1.1.32). Catalysed by phospholipase A1/A2: C380_21610.
- ADP <=> ATP. ATP + NDP <=> ADP + Nucleoside triphosphate (R00331, EC 2.7.4.6). Catalysed by nucleoside-diphosphate kinase: ndk (C380_08370).
- L-Glutamate 5-semialdehyde <=> L-Glutamyl 5-phosphate. L-Glutamate 5-semialdehyde + Orthophosphate + NADP+ <=> L-Glutamyl 5-phosphate + NADPH + H+ (R03313, EC 1.2.1.41). Catalysed by glutamate-5-semialdehyde dehydrogenase: proA (C380_22400).
- N-Acetyl-L-glutamate 5-semialdehyde <=> N-Acetyl-L-glutamate 5-phosphate. N-Acetyl-L-glutamate 5-semialdehyde + Orthophosphate + NADP+ <=> N-Acetyl-L-glutamate 5-phosphate + NADPH + H+ (R03443, EC 1.2.1.38). Catalysed by N-acetyl-gamma-glutamyl-phosphate reductase: C380_04115, C380_23310.
- S-Adenosylmethioninamine + Putrescine <=> Spermidine. S-Adenosylmethioninamine + Putrescine <=> 5'-Methylthioadenosine + Spermidine (R01920, EC 2.5.1.16). Catalysed by spermidine synthase: C380_23600.
- L-Ornithine <=> L-Proline. L-Ornithine <=> L-Proline + Ammonia (R00671, EC 4.3.1.12). Catalysed by ornithine cyclodeaminase: C380_02505.
- sn-Glycerol 3-phosphate <=> Glycerone phosphate. sn-Glycerol 3-phosphate + NAD+ <=> Glycerone phosphate + NADH + H+ (R00842, EC 1.1.1.94). Catalysed by glycerol-3-phosphate dehydrogenase (NAD(P)+): gpsA (C380_19135).
- sn-Glycerol 3-phosphate <=> Glycerone phosphate. sn-Glycerol 3-phosphate + NADP+ <=> Glycerone phosphate + NADPH + H+ (R00844, EC 1.1.1.94). Catalysed by glycerol-3-phosphate dehydrogenase (NAD(P)+): gpsA.
- sn-Glycerol 3-phosphate <=> Glycerone phosphate. sn-Glycerol 3-phosphate + FAD <=> Glycerone phosphate + FADH2 (R00848, EC 1.1.5.3). Catalysed by glycerol-3-phosphate dehydrogenase: C380_21915.
- sn-Glycerol 3-phosphate <=> 1-Acyl-sn-glycerol 3-phosphate. Acyl phosphate + sn-Glycerol 3-phosphate <=> 1-Acyl-sn-glycerol 3-phosphate + Orthophosphate (R12241, EC 2.3.1.275). Catalysed by acyl phosphate:glycerol-3-phosphate acyltransferase: C380_13825.
- D-Ribulose 5-phosphate <=> D-Xylulose 5-phosphate (R01529, EC 5.1.3.1). Catalysed by ribulose-phosphate 3-epimerase: C380_22135.
- 2-Polyprenyl-6-methoxy-1,4-benzoquinone <=> 2-Polyprenyl-3-methyl-6-methoxy-1,4-benzoquinone. 2-Polyprenyl-6-methoxy-1,4-benzoquinone + S-Adenosyl-L-methionine <=> 2-Polyprenyl-3-methyl-6-methoxy-1,4-benzoquinone + S-Adenosyl-L-homocysteine (R08774). Catalysed by demethylmenaquinone methyltransferase / 2-methoxy-6-polyprenyl-1,4-benzoquinol methylase: C380_04715.
- 2-Polyprenyl-3-methyl-6-methoxy-1,4-benzoquinone <=> 2-Polyprenyl-3-methyl-5-hydroxy-6-methoxy-1,4-benzoquinone. 2-Polyprenyl-3-methyl-6-methoxy-1,4-benzoquinone + Reduced acceptor + Oxygen <=> 2-Polyprenyl-3-methyl-5-hydroxy-6-methoxy-1,4-benzoquinone + Acceptor + H2O (R08775, EC 1.14.13.-). Catalysed by 3-demethoxyubiquinol 3-hydroxylase: C380_03880.
- D-Fructose 6-phosphate <=> D-Fructose 1,6-bisphosphate. ATP + D-Fructose 6-phosphate <=> ADP + D-Fructose 1,6-bisphosphate (R00756, EC 2.7.1.11). Catalysed by 6-phosphofructokinase 2: C380_22020.
- D-Fructose 1,6-bisphosphate <=> Glycerone phosphate + D-Glyceraldehyde 3-phosphate (R01068, EC 4.1.2.13). Catalysed by fructose-bisphosphate aldolase, class II: C380_22600.
- D-Glyceraldehyde 3-phosphate <=> Glycerone phosphate (R01015, EC 5.3.1.1). Catalysed by triosephosphate isomerase (TIM): tpiA (C380_07625).
- D-Glyceraldehyde 3-phosphate <=> 3-Phospho-D-glyceroyl phosphate. D-Glyceraldehyde 3-phosphate + Orthophosphate + NAD+ <=> 3-Phospho-D-glyceroyl phosphate + NADH + H+ (R01061, EC 1.2.1.12, 1.2.1.59). Catalysed by glyceraldehyde 3-phosphate dehydrogenase (phosphorylating): C380_22655; glyceraldehyde-3-phosphate dehydrogenase (NAD(P)+) (phosphorylating): C380_06000.
- D-Glyceraldehyde 3-phosphate <=> 3-Phospho-D-glyceroyl phosphate. D-Glyceraldehyde 3-phosphate + Orthophosphate + NADP+ <=> 3-Phospho-D-glyceroyl phosphate + NADPH + H+ (R01063, EC 1.2.1.59). Catalysed by glyceraldehyde-3-phosphate dehydrogenase (NAD(P)+) (phosphorylating): C380_06000.
- D-Glyceraldehyde 3-phosphate + D-Fructose 6-phosphate <=> D-Erythrose 4-phosphate + D-Xylulose 5-phosphate. D-Fructose 6-phosphate + D-Glyceraldehyde 3-phosphate <=> D-Erythrose 4-phosphate + D-Xylulose 5-phosphate (R01067, EC 2.2.1.1). Catalysed by transketolase: C380_22650.
- D-Glyceraldehyde 3-phosphate + Sedoheptulose 7-phosphate <=> D-Xylulose 5-phosphate + D-Ribose 5-phosphate. Sedoheptulose 7-phosphate + D-Glyceraldehyde 3-phosphate <=> D-Ribose 5-phosphate + D-Xylulose 5-phosphate (R01641, EC 2.2.1.1). Catalysed by transketolase: C380_22650.
- D-Ribose 5-phosphate <=> 5-Phospho-alpha-D-ribose 1-diphosphate. ATP + D-Ribose 5-phosphate <=> AMP + 5-Phospho-alpha-D-ribose 1-diphosphate (R01049, EC 2.7.6.1). Catalysed by ribose-phosphate pyrophosphokinase: C380_04875, C380_06030, C380_11605.
- D-Ribose 5-phosphate <=> D-Ribulose 5-phosphate (R01056, EC 5.3.1.6). Catalysed by ribose 5-phosphate isomerase A: C380_11380.
- D-Glyceraldehyde 3-phosphate + Sedoheptulose 7-phosphate <=> D-Erythrose 4-phosphate + D-Fructose 6-phosphate. Sedoheptulose 7-phosphate + D-Glyceraldehyde 3-phosphate <=> D-Erythrose 4-phosphate + D-Fructose 6-phosphate (R08575, EC 2.2.1.2). Catalysed by transaldolase: C380_04015.
- D-Fructose 6-phosphate <=> D-Fructose 1,6-bisphosphate. D-Fructose 1,6-bisphosphate + H2O <=> D-Fructose 6-phosphate + Orthophosphate (R00762, EC 3.1.3.11). Catalysed by fructose-1,6-bisphosphatase I: C380_13880.
- L-2-Aminoadipate <=> 2-Oxoadipate. L-2-Aminoadipate + 2-Oxoglutarate <=> 2-Oxoadipate + L-Glutamate (R01939, EC 2.6.1.39). Catalysed by 2-aminoadipate transaminase: C380_15350, C380_20995.
- 2-Oxoadipate <=> Glutaryl-CoA. 2-Oxoadipate + CoA + NAD+ <=> Glutaryl-CoA + CO2 + NADH + H+ (R01933, EC 1.2.1.-). Catalysed by dihydrolipoyl dehydrogenase: C380_10915, C380_11245, C380_11420; 2-oxoglutarate dehydrogenase E2 component (dihydrolipoamide succinyltransferase): C380_10910.
- Glutaryl-CoA <=> Crotonoyl-CoA. Glutaryl-CoA + Electron-transferring flavoprotein <=> Crotonoyl-CoA + Reduced electron-transferring flavoprotein + CO2 (R02488, EC 1.3.8.6). Catalysed by glutaryl-CoA dehydrogenase: C380_18425.
- Indole <=> L-Tryptophan. L-Serine + Indole <=> L-Tryptophan + H2O (R00674, EC 4.2.1.20). Catalysed by tryptophan synthase alpha chain: trpA; tryptophan synthase beta chain: C380_07425.
- S-Adenosyl-L-methionine <=> S-Adenosylmethioninamine. S-Adenosyl-L-methionine + H+ <=> S-Adenosylmethioninamine + CO2 (R00178, EC 4.1.1.50). Catalysed by S-adenosylmethionine decarboxylase: C380_22645.
- L-Arginine <=> Urea + L-Ornithine. L-Arginine + H2O <=> L-Ornithine + Urea (R00551, EC 3.5.3.1). Catalysed by arginase: C380_22420.
- L-Arginine <=> Agmatine. L-Arginine <=> Agmatine + CO2 (R00566, EC 4.1.1.19). Catalysed by arginine decarboxylase: C380_14900.
- Propanoyl-CoA <=> (S)-Methylmalonyl-CoA. ATP + Propanoyl-CoA + HCO3- <=> ADP + Orthophosphate + (S)-Methylmalonyl-CoA (R01859, EC 6.4.1.3). Catalysed by propionyl-CoA carboxylase alpha subunit: C380_12080; propionyl-CoA carboxylase beta subunit: C380_12085.
- Prephenate <=> 3-(4-Hydroxyphenyl)pyruvate. Prephenate + NAD+ <=> 3-(4-Hydroxyphenyl)pyruvate + CO2 + NADH + H+ (R01728, EC 1.3.1.12). Catalysed by prephenate dehydrogenase: C380_13605.
- Isocitrate <=> Oxalosuccinate. Isocitrate + NADP+ <=> Oxalosuccinate + NADPH + H+ (R01899, EC 1.1.1.42). Catalysed by isocitrate dehydrogenase: C380_00575, C380_12610.
- Oxalosuccinate <=> 2-Oxoglutarate. Oxalosuccinate <=> 2-Oxoglutarate + CO2 (R00268, EC 1.1.1.42). Catalysed by isocitrate dehydrogenase: C380_00575, C380_12610.
- (S)-Malate <=> Fumarate. (S)-Malate <=> Fumarate + H2O (R01082, EC 4.2.1.2). Catalysed by fumarate hydratase, class I: C380_15700; fumarate hydratase, class II: C380_15695.
- alpha-D-Glucose 6-phosphate <=> beta-D-Glucose 6-phosphate (R02739, EC 5.3.1.9). Catalysed by glucose-6-phosphate isomerase: C380_04070.
- beta-D-Glucose 6-phosphate <=> D-Glucono-1,5-lactone 6-phosphate. beta-D-Glucose 6-phosphate + NADP+ <=> D-Glucono-1,5-lactone 6-phosphate + NADPH + H+ (R02736, EC 1.1.1.363, 1.1.1.49). Catalysed by glucose-6-phosphate 1-dehydrogenase: C380_04065.
- D-Glucono-1,5-lactone 6-phosphate <=> 6-Phospho-D-gluconate. D-Glucono-1,5-lactone 6-phosphate + H2O <=> 6-Phospho-D-gluconate (R02035, EC 3.1.1.31). Catalysed by 6-phosphogluconolactonase: C380_12430.
- beta-D-Glucose 6-phosphate <=> D-Glucono-1,5-lactone 6-phosphate. beta-D-Glucose 6-phosphate + NAD+ <=> D-Glucono-1,5-lactone 6-phosphate + NADH + H+ (R10907, EC 1.1.1.363). Catalysed by glucose-6-phosphate 1-dehydrogenase: C380_04065.
- alpha-D-Glucose 6-phosphate <=> beta-D-Fructose 6-phosphate (R02740, EC 5.3.1.9). Catalysed by glucose-6-phosphate isomerase: C380_04070.
- alpha-D-Glucose 6-phosphate <=> D-Fructose 6-phosphate (R13199, EC 5.3.1.9). Catalysed by glucose-6-phosphate isomerase: C380_04070.
- D-Glucose 6-phosphate <=> D-Glucose. ATP + D-Glucose <=> ADP + D-Glucose 6-phosphate (R00299, EC 2.7.1.2). Catalysed by glucokinase: C380_04055.
- D-Glucono-1,5-lactone <=> D-Gluconic acid. D-Glucono-1,5-lactone + H2O <=> D-Gluconic acid (R01519, EC 3.1.1.17). Catalysed by gluconolactonase: C380_13035.
- D-Gluconic acid <=> 6-Phospho-D-gluconate. ATP + D-Gluconic acid <=> ADP + 6-Phospho-D-gluconate (R01737, EC 2.7.1.12). Catalysed by gluconokinase: C380_17460.
- D-Glucose 6-phosphate <=> D-Fructose 6-phosphate (R00771, EC 5.3.1.9). Catalysed by glucose-6-phosphate isomerase: C380_04070.
- 1D-myo-Inositol 3-phosphate <=> myo-Inositol. 1D-myo-Inositol 3-phosphate + H2O <=> myo-Inositol + Orthophosphate (R01187, EC 3.1.3.25). Catalysed by myo-inositol-1(or 4)-monophosphatase: C380_17630.
- L-Homoserine <=> O-Succinyl-L-homoserine. Succinyl-CoA + L-Homoserine <=> CoA + O-Succinyl-L-homoserine (R01777, EC 2.3.1.46). Catalysed by homoserine O-acetyltransferase/O-succinyltransferase: C380_05280, metX (C380_23815).
- Succinate <=> Succinyl-CoA. ATP + Succinate + CoA <=> ADP + Orthophosphate + Succinyl-CoA (R00405, EC 6.2.1.5). Catalysed by succinyl-CoA synthetase alpha subunit: C380_23300; succinyl-CoA synthetase beta subunit: sucC (C380_23305).
- Succinate <=> Fumarate. Quinone + Succinate <=> Hydroquinone + Fumarate (R02164, EC 1.3.5.1). Catalysed by succinate dehydrogenase flavoprotein subunit: C380_16930; succinate dehydrogenase iron-sulfur subunit: C380_16935; succinate dehydrogenase cytochrome b subunit: C380_16920; succinate dehydrogenase membrane anchor subunit: C380_16925.
- Succinate <=> Succinyl-CoA. Succinyl-CoA + Acetate <=> Acetyl-CoA + Succinate (R10343, EC 2.8.3.18). Catalysed by succinyl-CoA:acetate CoA-transferase: C380_00720.
- L-Threonine <=> Glycine. L-Threonine <=> Glycine + Acetaldehyde (R00751, EC 4.1.2.48). Catalysed by threonine aldolase: C380_02240.
- L-Threonine <=> 2-Oxobutanoate. L-Threonine <=> 2-Oxobutanoate + Ammonia (R00996, EC 4.3.1.19). Catalysed by threonine dehydratase: C380_00915, C380_03870, C380_05590, C380_21025.
- beta-Citronellol <=> (R)-(+)-Citronellal. beta-Citronellol + NAD+ <=> (R)-(+)-Citronellal + NADH + H+ (R10125, EC 1.1.1.-). Catalysed by citronellol/citronellal dehydrogenase: C380_03310.
- Penicillin <=> 6-Aminopenicillanate. Penicillin + H2O <=> Carboxylate + 6-Aminopenicillanate (R02170, EC 3.5.1.11). Catalysed by penicillin G amidase: C380_10080.
- Penicillin <=> Penicilloic acid. Penicillin + H2O <=> Penicilloic acid (R06363, EC 3.5.2.6). Catalysed by beta-lactamase class A: C380_13185.
- Fe-coproporphyrin III <=> Coproporphyrin III. Fe-coproporphyrin III + 2 H+ <=> Coproporphyrin III + Fe2+ (R11329, EC 4.99.1.9). Catalysed by protoporphyrin/coproporphyrin ferrochelatase: C380_16200.
- Aminofructose 6-phosphate <=> Iminoerythrose 4-phosphate. Aminofructose 6-phosphate + D-Ribose 5-phosphate <=> Iminoerythrose 4-phosphate + Sedoheptulose 7-phosphate (R06590, EC 2.2.1.1). Catalysed by transketolase: C380_22650.
- AMP <=> ADP. ATP + AMP <=> 2 ADP (R00127, EC 2.7.4.3). Catalysed by adenylate kinase: adk (C380_12660).
- IMP <=> 1-(5'-Phosphoribosyl)-5-formamido-4-imidazolecarboxamide. IMP + H2O <=> 1-(5'-Phosphoribosyl)-5-formamido-4-imidazolecarboxamide (R01127, EC 3.5.4.10). Catalysed by phosphoribosylaminoimidazolecarboxamide formyltransferase / IMP cyclohydrolase: purH (C380_19705).
- IMP <=> Xanthosine 5'-phosphate. IMP + NAD+ + H2O <=> Xanthosine 5'-phosphate + NADH + H+ (R01130, EC 1.1.1.205). Catalysed by IMP dehydrogenase: C380_14665.
- Xanthosine 5'-phosphate <=> Xanthosine. Xanthosine 5'-phosphate + H2O <=> Xanthosine + Orthophosphate (R02719, EC 3.1.3.5). Catalysed by 5'-nucleotidase: C380_09030, C380_20005; 5'/3'-nucleotidase: surE (C380_08340).
- Xanthosine <=> Xanthine. Xanthosine + Orthophosphate <=> Xanthine + alpha-D-Ribose 1-phosphate (R02297, EC 2.4.2.1). Catalysed by purine/pyrimidine-nucleoside phosphorylase: C380_13795.
- L-Asparagine <=> L-Aspartate. L-Asparagine + H2O <=> L-Aspartate + Ammonia (R00485, EC 3.5.1.1, 3.5.1.38). Catalysed by L-asparaginase: C380_12675; glutamin-(asparagin-)ase: C380_03010.
- Sulfate <=> Adenylyl sulfate. ATP + Sulfate <=> Diphosphate + Adenylyl sulfate (R00529, EC 2.7.7.4). Catalysed by sulfate adenylyltransferase subunit 1: C380_10170; sulfate adenylyltransferase subunit 2: C380_10175.
- L-Asparagine <=> L-Aspartate. ATP + L-Aspartate + L-Glutamine + H2O <=> AMP + Diphosphate + L-Asparagine + L-Glutamate (R00578, EC 6.3.5.4). Catalysed by asparagine synthase (glutamine-hydrolysing): C380_07335.
- N-Acetylornithine <=> L-Ornithine. N-Acetylornithine + H2O <=> Acetate + L-Ornithine (R00669, EC 3.5.1.16). Catalysed by acetylornithine deacetylase: C380_02460.
- Ethanol <=> Acetaldehyde. Ethanol + NAD+ <=> Acetaldehyde + NADH + H+ (R00754, EC 1.1.1.1). Catalysed by S-(hydroxymethyl)glutathione dehydrogenase / alcohol dehydrogenase: C380_16975.
- 5-Phosphoribosylamine <=> 5-Phospho-alpha-D-ribose 1-diphosphate. 5-Phosphoribosylamine + Diphosphate + L-Glutamate <=> L-Glutamine + 5-Phospho-alpha-D-ribose 1-diphosphate + H2O (R01072, EC 2.4.2.14). Catalysed by amidophosphoribosyltransferase: C380_13765.
- L-Leucine <=> 4-Methyl-2-oxopentanoate. L-Leucine + 2-Oxoglutarate <=> 4-Methyl-2-oxopentanoate + L-Glutamate (R01090, EC 2.6.1.42). Catalysed by branched-chain amino acid aminotransferase: C380_01505.
- Butanoyl-CoA <=> Crotonoyl-CoA. Butanoyl-CoA + FAD <=> FADH2 + Crotonoyl-CoA (R01175, EC 1.3.8.1, 1.3.8.7). Catalysed by butyryl-CoA dehydrogenase: C380_20645; acyl-CoA dehydrogenase: C380_02645, C380_03340, C380_10100, C380_14465, C380_23705.
- alpha-D-Glucose <=> beta-D-Glucose (R01602, EC 5.1.3.3). Catalysed by aldose 1-epimerase: C380_10515, C380_19500.
- beta-D-Glucose <=> beta-D-Glucose 6-phosphate. ATP + beta-D-Glucose <=> ADP + beta-D-Glucose 6-phosphate (R01600, EC 2.7.1.2). Catalysed by glucokinase: C380_04055.
- Apo-[acyl-carrier protein] <=> Acyl-carrier protein. CoA + Apo-[acyl-carrier protein] <=> Adenosine 3',5'-bisphosphate + Acyl-carrier protein (R01625, EC 2.7.8.7). Catalysed by holo-[acyl-carrier protein] synthase: C380_07275.
- alpha-D-Glucose <=> alpha-D-Glucose 6-phosphate. ATP + alpha-D-Glucose <=> ADP + alpha-D-Glucose 6-phosphate (R01786, EC 2.7.1.2). Catalysed by glucokinase: C380_04055.
- (S)-3-Hydroxybutanoyl-CoA <=> Acetoacetyl-CoA. (S)-3-Hydroxybutanoyl-CoA + NAD+ <=> Acetoacetyl-CoA + NADH + H+ (R01975, EC 1.1.1.35). Catalysed by 3-hydroxyacyl-CoA dehydrogenase / enoyl-CoA hydratase / 3-hydroxybutyryl-CoA epimerase: C380_03360.
- N-Acetylornithine <=> N-Acetyl-L-glutamate 5-semialdehyde. N-Acetylornithine + 2-Oxoglutarate <=> N-Acetyl-L-glutamate 5-semialdehyde + L-Glutamate (R02283, EC 2.6.1.11). Catalysed by acetylornithine/N-succinyldiaminopimelate aminotransferase: C380_18640.
- Long-chain alcohol <=> Wax ester. Long-chain acyl-CoA + Long-chain alcohol <=> CoA + Wax ester (R13459, EC 2.3.1.75). Catalysed by wax synthase / diacylglycerol O-acyltransferase: C380_02490.
- (S)-3-Hydroxybutanoyl-CoA <=> Crotonoyl-CoA. (S)-3-Hydroxybutanoyl-CoA <=> Crotonoyl-CoA + H2O (R03026, EC 4.2.1.17). Catalysed by enoyl-CoA hydratase: C380_19765; 3-hydroxyacyl-CoA dehydrogenase / enoyl-CoA hydratase / 3-hydroxybutyryl-CoA epimerase: C380_03360.
- (S)-2-Methylbutanoyl-CoA <=> 2-Methylbut-2-enoyl-CoA. (S)-2-Methylbutanoyl-CoA + Acceptor <=> 2-Methylbut-2-enoyl-CoA + Reduced acceptor (R03172, EC 1.3.8.1, 1.3.8.7). Catalysed by butyryl-CoA dehydrogenase: C380_20645; acyl-CoA dehydrogenase: C380_02645, C380_03340, C380_10100, C380_14465, C380_23705.
- 5-Phosphoribosylamine <=> 5'-Phosphoribosylglycinamide. ATP + 5-Phosphoribosylamine + Glycine <=> ADP + Orthophosphate + 5'-Phosphoribosylglycinamide (R04144, EC 6.3.4.13). Catalysed by phosphoribosylamine---glycine ligase: C380_12810.
- 5'-Phosphoribosylglycinamide <=> 5'-Phosphoribosyl-N-formylglycinamide. 10-Formyltetrahydrofolate + 5'-Phosphoribosylglycinamide <=> Tetrahydrofolate + 5'-Phosphoribosyl-N-formylglycinamide (R04325, EC 2.1.2.2). Catalysed by phosphoribosylglycinamide formyltransferase 1: purN (C380_06645).
- 5'-Phosphoribosyl-N-formylglycinamide <=> 2-(Formamido)-N1-(5'-phosphoribosyl)acetamidine. ATP + 5'-Phosphoribosyl-N-formylglycinamide + L-Glutamine + H2O <=> ADP + Orthophosphate + 2-(Formamido)-N1-(5'-phosphoribosyl)acetamidine + L-Glutamate (R04463, EC 6.3.5.3). Catalysed by phosphoribosylformylglycinamidine synthase: C380_09985.
- 2-(Formamido)-N1-(5'-phosphoribosyl)acetamidine <=> Aminoimidazole ribotide. ATP + 2-(Formamido)-N1-(5'-phosphoribosyl)acetamidine <=> ADP + Orthophosphate + Aminoimidazole ribotide (R04208, EC 6.3.3.1). Catalysed by phosphoribosylformylglycinamidine cyclo-ligase: C380_18560.
- Aminoimidazole ribotide <=> 5-Carboxyamino-1-(5-phospho-D-ribosyl)imidazole. ATP + Aminoimidazole ribotide + HCO3- <=> ADP + Orthophosphate + 5-Carboxyamino-1-(5-phospho-D-ribosyl)imidazole (R07404, EC 6.3.4.18). Catalysed by 5-(carboxyamino)imidazole ribonucleotide synthase: C380_22495.
- 5-Carboxyamino-1-(5-phospho-D-ribosyl)imidazole <=> 1-(5-Phospho-D-ribosyl)-5-amino-4-imidazolecarboxylate (R07405, EC 5.4.99.18). Catalysed by 5-(carboxyamino)imidazole ribonucleotide mutase: purE (C380_22490).
- 1-(5-Phospho-D-ribosyl)-5-amino-4-imidazolecarboxylate <=> 1-(5'-Phosphoribosyl)-5-amino-4-(N-succinocarboxamide)-imidazole. ATP + 1-(5-Phospho-D-ribosyl)-5-amino-4-imidazolecarboxylate + L-Aspartate <=> ADP + Orthophosphate + 1-(5'-Phosphoribosyl)-5-amino-4-(N-succinocarboxamide)-imidazole (R04591, EC 6.3.2.6). Catalysed by phosphoribosylaminoimidazole-succinocarboxamide synthase: C380_22480.
- 1-(5'-Phosphoribosyl)-5-amino-4-(N-succinocarboxamide)-imidazole <=> 1-(5'-Phosphoribosyl)-5-amino-4-imidazolecarboxamide. 1-(5'-Phosphoribosyl)-5-amino-4-(N-succinocarboxamide)-imidazole <=> Fumarate + 1-(5'-Phosphoribosyl)-5-amino-4-imidazolecarboxamide (R04559, EC 4.3.2.2). Catalysed by adenylosuccinate lyase: C380_23210.
- 1-(5'-Phosphoribosyl)-5-amino-4-imidazolecarboxamide <=> 1-(5'-Phosphoribosyl)-5-formamido-4-imidazolecarboxamide. 10-Formyltetrahydrofolate + 1-(5'-Phosphoribosyl)-5-amino-4-imidazolecarboxamide <=> Tetrahydrofolate + 1-(5'-Phosphoribosyl)-5-formamido-4-imidazolecarboxamide (R04560, EC 2.1.2.3). Catalysed by phosphoribosylaminoimidazolecarboxamide formyltransferase / IMP cyclohydrolase: purH.
- 5'-Phosphoribosylglycinamide <=> 5'-Phosphoribosyl-N-formylglycinamide. Formate + ATP + 5'-Phosphoribosylglycinamide <=> ADP + Orthophosphate + 5'-Phosphoribosyl-N-formylglycinamide (R06974, EC 6.3.1.21). Catalysed by phosphoribosylglycinamide formyltransferase 2: purT (C380_02940).
- (2S,3S)-3-Hydroxy-2-methylbutanoyl-CoA <=> 2-Methylacetoacetyl-CoA. (2S,3S)-3-Hydroxy-2-methylbutanoyl-CoA + NAD+ <=> 2-Methylacetoacetyl-CoA + NADH + H+ (R04203, EC 1.1.1.35). Catalysed by 3-hydroxyacyl-CoA dehydrogenase / enoyl-CoA hydratase / 3-hydroxybutyryl-CoA epimerase: C380_03360.
- (2S,3S)-3-Hydroxy-2-methylbutanoyl-CoA <=> 2-Methylbut-2-enoyl-CoA. (2S,3S)-3-Hydroxy-2-methylbutanoyl-CoA <=> 2-Methylbut-2-enoyl-CoA + H2O (R04204, EC 4.2.1.17). Catalysed by enoyl-CoA hydratase: C380_19765; 3-hydroxyacyl-CoA dehydrogenase / enoyl-CoA hydratase / 3-hydroxybutyryl-CoA epimerase: C380_03360.
- 2-Octaprenyl-6-methoxy-1,4-benzoquinone <=> 2-Octaprenyl-3-methyl-6-methoxy-1,4-benzoquinone. 2-Octaprenyl-6-methoxy-1,4-benzoquinone + S-Adenosyl-L-methionine <=> 2-Octaprenyl-3-methyl-6-methoxy-1,4-benzoquinone + S-Adenosyl-L-homocysteine (R04990). Catalysed by demethylmenaquinone methyltransferase / 2-methoxy-6-polyprenyl-1,4-benzoquinol methylase: C380_04715.
- 2-Octaprenyl-3-methyl-5-hydroxy-6-methoxy-1,4-benzoquinone <=> Ubiquinone-8. 2-Octaprenyl-3-methyl-5-hydroxy-6-methoxy-1,4-benzoquinone + S-Adenosyl-L-methionine <=> Ubiquinone-8 + S-Adenosyl-L-homocysteine (R05614, EC 2.1.1.64). Catalysed by 2-polyprenyl-6-hydroxyphenyl methylase / 3-demethylubiquinone-9 3-methyltransferase: C380_13580.
- UDP-glucose <=> D-Glucose 1-phosphate. UTP + D-Glucose 1-phosphate <=> Diphosphate + UDP-glucose (R00289, EC 2.7.7.9). Catalysed by UTP--glucose-1-phosphate uridylyltransferase: C380_18390.
- D-Fructose <=> D-Fructose 6-phosphate. ATP + D-Fructose <=> ADP + D-Fructose 6-phosphate (R00760, EC 2.7.1.4). Catalysed by fructokinase: C380_08960, C380_20410.
- UDP-glucose <=> alpha,alpha'-Trehalose 6-phosphate. UDP-glucose + alpha-D-Glucose 6-phosphate <=> UDP + alpha,alpha'-Trehalose 6-phosphate (R02737, EC 2.4.1.15). Catalysed by trehalose 6-phosphate synthase: C380_21170.
- alpha,alpha'-Trehalose 6-phosphate <=> alpha,alpha-Trehalose. alpha,alpha'-Trehalose 6-phosphate + H2O <=> alpha,alpha-Trehalose + Orthophosphate (R02778, EC 3.1.3.12). Catalysed by trehalose 6-phosphate phosphatase: C380_21160.
- Prephytoene diphosphate <=> all-trans-Phytoene + Diphosphate (R07270, EC 2.5.1.32). Catalysed by 15-cis-phytoene synthase: C380_16110.
- Enzyme N6-(dihydrolipoyl)lysine + NAD+ <=> Enzyme N6-(lipoyl)lysine + NADH + H+ (R07618, EC 1.8.1.4). Catalysed by dihydrolipoyl dehydrogenase: C380_10915, C380_11245, C380_11420.

## Other genes on the map
- C380_07185: phosphate acyltransferase [K03621; EC 2.3.1.274]
- C380_23740: hypothetical protein [K24843]

## Modules complete in this genome
- Valine/isoleucine biosynthesis, pyruvate => valine / 2-oxobutanoate => isoleucine (M00019)
- Cysteine biosynthesis, serine => cysteine (M00021)
- Shikimate pathway, phosphoenolpyruvate + erythrose-4P => chorismate (M00022)
- Tryptophan biosynthesis, chorismate => tryptophan (M00023)
- Phenylalanine biosynthesis, chorismate => phenylpyruvate => phenylalanine (M00024)
- Riboflavin biosynthesis, plants and bacteria, GTP => riboflavin/FMN/FAD (M00125)
- Histidine biosynthesis, PRPP => histidine (M00026)
- Glyoxylate cycle (M00012)
- Pantothenate biosynthesis, valine/L-aspartate => pantothenate (M00119)
- Threonine biosynthesis, aspartate => homoserine => threonine (M00018)
- Heme biosynthesis, plants and bacteria, glutamate => heme (M00121)
- Leucine biosynthesis, 2-oxoisovalerate => 2-oxoisocaproate (M00432)
- dTDP-L-Rha biosynthesis, Glc-1P => dTDP-L-Rha (M00793)
